One subsystem of SRR9205716.asm1 (Gibbons-Lab/2021_microbiome_course_data), a genome-scale metabolic model of an organism or community that the file does not name: 95 reactions and 3 genes.
The model file names no subsystems; reactions are grouped by the subsystem or pathway that their identifiers have in BiGG, VMH, KEGG or MetaCyc, so a group may be only a fragment of its pathway.

- (R)-3-Hydroxyoctanoyl-[acyl-carrier protein] + Coenzyme A <-> Acyl carrier protein + (R)-Hydroxyoctanoyl-CoA in the cytosol. 3 Hydroxyacyl ACPCoA Transacylase, no gene assigned. MetaNetX MNXR94875.
- (R)-Hydroxyoctanoyl-CoA <-> H2O + Trans-Oct-2-enoyl-CoA in the cytosol. 3 hydroxyacyl Coa dehydratase   3R  3 hydroxyoctanoyl CoA, encoded by k141_31_64.
- (R)-Hydroxyoctanoyl-CoA + H2O -> 3 hydroxyoctanoic acid + Coenzyme A + H+ in the cytosol. R hydroxy acyl CoA thioesterase  C80, no gene assigned.
- 3 hydroxyoctanoic acid + ATP + Coenzyme A -> (R)-Hydroxyoctanoyl-CoA + AMP + Diphosphate in the cytosol. R 3 Hydroxyacid Acyl CoA Synthetase  C80, encoded by k141_13_47.
- 3-Oxooctanoyl-CoA + H+ + Nicotinamide adenine dinucleotide phosphate - reduced <-> (R)-Hydroxyoctanoyl-CoA + Nicotinamide adenine dinucleotide phosphate in the cytosol. 3R  3 Hydroxyacyl CoANADP oxidoreductase (EC 1.1.1.36), encoded by k141_97_180. MetaNetX MNXR104024.
- ATP + (R)-3-Hydroxybutanoate + Coenzyme A -> (R)-3-Hydroxybutyryl-CoA + AMP + Diphosphate in the cytosol. R 3 Hydroxyacid Acyl CoA Synthetase  C40, encoded by k141_13_47.
- 3-Oxodecanoyl-CoA + H+ + Nicotinamide adenine dinucleotide phosphate - reduced <-> (R)-Hydroxydecanoyl-CoA + Nicotinamide adenine dinucleotide phosphate in the cytosol. 3R  3 Hydroxyacyl CoANADP oxidoreductase (EC 1.1.1.36), encoded by k141_97_180. MetaNetX MNXR104020.
- (R)-Hydroxydecanoyl-CoA <-> Trans-Dec-2-enoyl-CoA + H2O in the cytosol. 3 hydroxyacyl Coa dehydratase   3R  3 hydroxydecanoyl CoA, encoded by k141_31_64.
- (R)-Hydroxydecanoyl-CoA + H2O -> 3 hydroxydecanoic acid + Coenzyme A + H+ in the cytosol. R hydroxy acyl CoA thioesterase  C100, no gene assigned.
- 3 hydroxydecanoic acid + ATP + Coenzyme A -> (R)-Hydroxydecanoyl-CoA + AMP + Diphosphate in the cytosol. R 3 Hydroxyacid Acyl CoA Synthetase  C100, encoded by k141_13_47.
- 3 oxo 4Z decenoyl CoA + H+ + Nicotinamide adenine dinucleotide phosphate - reduced <-> 3 Hydroxy 4Z decenoyl CoA + Nicotinamide adenine dinucleotide phosphate in the cytosol. 3R  3 Hydroxyacyl CoANADP oxidoreductase, encoded by k141_97_180.
- 3 Hydroxy 4Z decenoyl CoA <-> 2 trans 4 cis decadienoyl CoA + H2O in the cytosol. 3 hydroxyacyl Coa dehydratase   R  3 hydroxy  4Z  decenyl CoA, encoded by k141_31_64.
- 3 Hydroxy 4Z decenoyl CoA + H2O -> 3 Hydroxy 4Z decenic acid + Coenzyme A + H+ in the cytosol. R hydroxy phenyl acyl CoA thioesterase  C101, no gene assigned.
- 3 Hydroxy 4Z decenic acid + ATP + Coenzyme A -> 3 Hydroxy 4Z decenoyl CoA + AMP + Diphosphate in the cytosol. R 3 Hydroxyacid Acyl CoA Synthetase  C101, encoded by k141_13_47.
- 3-Oxododecanoyl-CoA + H+ + Nicotinamide adenine dinucleotide phosphate - reduced <-> (R)-3-Hydroxydodecanoyl-CoA + Nicotinamide adenine dinucleotide phosphate in the cytosol. R  Hydroxyacyl CoANADP oxidoreductase, encoded by k141_97_180. Rhea 45848, 45849; MetaNetX MNXR104021.
- (R)-3-Hydroxydodecanoyl-CoA <-> Trans-Dodec-2-enoyl-CoA + H2O in the cytosol. 3 hydroxyacyl Coa dehydratase   3R  3 hydroxydodecanoyl CoA, encoded by k141_31_64.
- (R)-3-Hydroxydodecanoyl-CoA + H2O -> 3 Hydroxydodecanoic acid + Coenzyme A + H+ in the cytosol. R hydroxy acyl CoA thioesterase  C120, no gene assigned.
- 3 Hydroxydodecanoic acid + ATP + Coenzyme A -> (R)-3-Hydroxydodecanoyl-CoA + AMP + Diphosphate in the cytosol. R 3 Hydroxyacid Acyl CoA Synthetase  C120, encoded by k141_13_47.
- 3 oxo 5Z dodedecenyl CoA + H+ + Nicotinamide adenine dinucleotide phosphate - reduced <-> (R)-Hydroxydodecanoyl-5-en-CoA + Nicotinamide adenine dinucleotide phosphate in the cytosol. R  Hydroxyacyl CoANADP oxidoreductase, encoded by k141_97_180.
- (R)-Hydroxydodecanoyl-5-en-CoA <-> Trans cis dodedeca 2 5 dienoyl CoA + H2O in the cytosol. 3 hydroxyacyl Coa dehydratase   3R  3 hydroxy  5Z  dodedecenyl CoA, encoded by k141_31_64.
- (R)-Hydroxydodecanoyl-5-en-CoA + H2O -> 3 Hydroxydodecanoic 5 en acid + Coenzyme A + H+ in the cytosol. R hydroxy acyl CoA thioesterase  C121, no gene assigned.
- 3 Hydroxydodecanoic 5 en acid + ATP + Coenzyme A -> (R)-Hydroxydodecanoyl-5-en-CoA + AMP + Diphosphate in the cytosol. R 3 Hydroxyacid Acyl CoA Synthetase  C121, encoded by k141_13_47.
- 3 oxo 6Z dodedecenyl CoA + H+ + Nicotinamide adenine dinucleotide phosphate - reduced <-> 3 hydroxy 6Z dodedecenyl CoA + Nicotinamide adenine dinucleotide phosphate in the cytosol. R  Hydroxyacyl CoANADP oxidoreductase, encoded by k141_97_180.
- 3 hydroxy 6Z dodedecenyl CoA <-> Trans cis dodedec 2 6 dienoyl CoA + H2O in the cytosol. 3 hydroxyacyl Coa dehydratase   R  3 hydroxy  6Z  dodedecenyl CoA, encoded by k141_31_64.
- 3 hydroxy 6Z dodedecenyl CoA + H2O -> 3 Hydroxydodecanoic 6 en acid + Coenzyme A + H+ in the cytosol. R hydroxy acyl CoA thioesterase  C121d6, no gene assigned.
- 3 Hydroxydodecanoic 6 en acid + ATP + Coenzyme A -> 3 hydroxy 6Z dodedecenyl CoA + AMP + Diphosphate in the cytosol. R 3 Hydroxyacid Acyl CoA Synthetase  C121d6, encoded by k141_13_47.
- 3-Oxotetradecanoyl-CoA + H+ + Nicotinamide adenine dinucleotide phosphate - reduced <-> (R)-3-hydroxytetradecanoyl-coa + Nicotinamide adenine dinucleotide phosphate in the cytosol. 3R  3 Hydroxyacyl CoANADP oxidoreductase (EC 1.1.1.36), encoded by k141_97_180. MetaNetX MNXR104022.
- (R)-3-hydroxytetradecanoyl-coa <-> H2O + Trans-Tetradec-2-enoyl-CoA in the cytosol. 3 hydroxyacyl Coa dehydratase   3R  3 hydroxytetradecanoyl CoA, encoded by k141_31_64.
- (R)-3-hydroxytetradecanoyl-coa + H2O -> 3 Hydroxytetradecanoic acid + Coenzyme A + H+ in the cytosol. R hydroxy acyl CoA thioesterase  C140, no gene assigned.
- 3 Hydroxytetradecanoic acid + ATP + Coenzyme A -> (R)-3-hydroxytetradecanoyl-coa + AMP + Diphosphate in the cytosol. R 3 Hydroxyacid Acyl CoA Synthetase  C140, encoded by k141_13_47.
- 3 oxo 5Z tetradecenyl CoA + H+ + Nicotinamide adenine dinucleotide phosphate - reduced <-> 3 hydroxy 5Z tetradecenyl CoA + Nicotinamide adenine dinucleotide phosphate in the cytosol. R  Hydroxyacyl CoANADP oxidoreductase, encoded by k141_97_180.
- 3 hydroxy 5Z tetradecenyl CoA <-> H2O + Trans cis tetradeca 2 5 dienoyl CoA in the cytosol. 3 hydroxyacyl Coa dehydratase   3R  3 hydroxy  5Z  tetradecenyl CoA, encoded by k141_31_64.
- 3 hydroxy 5Z tetradecenyl CoA + H2O -> 3 hydroxy 5Z tetradecenic acid + Coenzyme A + H+ in the cytosol. R hydroxy acyl CoA thioesterase  C141, no gene assigned.
- 3 hydroxy 5Z tetradecenic acid + ATP + Coenzyme A -> 3 hydroxy 5Z tetradecenyl CoA + AMP + Diphosphate in the cytosol. R 3 Hydroxyacid Acyl CoA Synthetase  C141, encoded by k141_13_47.
- 3 oxo 7Z tetradecenyl CoA + H+ + Nicotinamide adenine dinucleotide phosphate - reduced <-> (R)-3-hydroxy-cis-myristol-7-eoyl-CoA + Nicotinamide adenine dinucleotide phosphate in the cytosol. R  Hydroxyacyl CoANADP oxidoreductase, encoded by k141_97_180.
- (R)-3-hydroxy-cis-myristol-7-eoyl-CoA <-> H2O + Trans cis tetradeca 2 7 dienoyl CoA in the cytosol. 3 hydroxyacyl Coa dehydratase   3R  3 hydroxy  7Z  tetradecenyl CoA, encoded by k141_31_64.
- (R)-3-hydroxy-cis-myristol-7-eoyl-CoA + H2O -> 3 hydroxy cis myristol 7 en + Coenzyme A + H+ in the cytosol. R hydroxy acyl CoA thioesterase  C141, no gene assigned.
- 3 hydroxy cis myristol 7 en + ATP + Coenzyme A -> (R)-3-hydroxy-cis-myristol-7-eoyl-CoA + AMP + Diphosphate in the cytosol. R 3 Hydroxyacid Acyl CoA Synthetase  C141, encoded by k141_13_47.
- 3 oxo 5Z 8Z tetradec dienyl CoA + H+ + Nicotinamide adenine dinucleotide phosphate - reduced <-> 3 hydroxy 5Z 8Z tetradecedienyl CoA + Nicotinamide adenine dinucleotide phosphate in the cytosol. R  Hydroxyacyl CoANADP oxidoreductase, encoded by k141_97_180.
- 3 hydroxy 5Z 8Z tetradecedienyl CoA <-> H2O + Trans cis cis tetradec 2 5 8 trienoyl CoA in the cytosol. 3 hydroxyacyl Coa dehydratase   3R  3 hydroxy 5Z 8Z  tetradecedienyl CoA, encoded by k141_31_64.
- 3 hydroxy 5Z 8Z tetradecedienyl CoA + H2O -> 3 hydroxy 5Z 8Z tetradecedienic acid + Coenzyme A + H+ in the cytosol. R hydroxy acyl CoA thioesterase  C142, no gene assigned.
- 3 hydroxy 5Z 8Z tetradecedienic acid + ATP + Coenzyme A -> 3 hydroxy 5Z 8Z tetradecedienyl CoA + AMP + Diphosphate in the cytosol. R 3 Hydroxyacid Acyl CoA Synthetase  C142, encoded by k141_13_47.
- 3-Oxohexanoyl-CoA + H+ + Nicotinamide adenine dinucleotide phosphate - reduced <-> (R)-Hydroxyhexanoyl-CoA + Nicotinamide adenine dinucleotide phosphate in the cytosol. 3R  3 Hydroxyacyl CoANADP oxidoreductase (EC 1.1.1.36), encoded by k141_97_180. MetaNetX MNXR104023.
- (R)-Hydroxyhexanoyl-CoA <-> H2O + Trans-Hex-2-enoyl-CoA in the cytosol. 3 hydroxyacyl Coa dehydratase   3R  3 hydroxyhexanoyl CoA, encoded by k141_31_64.
- (R)-Hydroxyhexanoyl-CoA + H2O -> 3 hydroxyhexanoic acid + Coenzyme A + H+ in the cytosol. R hydroxy acyl CoA thioesterase  C60, no gene assigned.
- 3 hydroxyhexanoic acid + ATP + Coenzyme A -> (R)-Hydroxyhexanoyl-CoA + AMP + Diphosphate in the cytosol. R 3 Hydroxyacid Acyl CoA Synthetase  C60, encoded by k141_13_47.
- 3 oxoheptanoyl CoA + H+ + Nicotinamide adenine dinucleotide phosphate - reduced <-> 3 Hydroxyheptanoyl CoA + Nicotinamide adenine dinucleotide phosphate in the cytosol. 3R  3 Hydroxyacyl CoANADP oxidoreductase, encoded by k141_97_180.
- 3 Hydroxyheptanoyl CoA <-> H2O + Hep 2 enoyl CoA in the cytosol. 3 hydroxyacyl Coa dehydratase   3R  3 hydroxyheptanoyl CoA, encoded by k141_31_64.
- 3 Hydroxyheptanoyl CoA + H2O -> 3 hydroxyheptanoic acid + Coenzyme A + H+ in the cytosol. R hydroxy acyl CoA thioesterase  C70, no gene assigned.
- 3 hydroxyheptanoic acid + ATP + Coenzyme A -> 3 Hydroxyheptanoyl CoA + AMP + Diphosphate in the cytosol. R 3 Hydroxyacid Acyl CoA Synthetase  C70, encoded by k141_13_47.
- 3 Oxononanoyl CoA + H+ + Nicotinamide adenine dinucleotide phosphate - reduced <-> 3 Hydroxynonanoyl CoA + Nicotinamide adenine dinucleotide phosphate in the cytosol. 3R  3 Hydroxyacyl CoANADP oxidoreductase, encoded by k141_97_180.
- 3 Hydroxynonanoyl CoA <-> H2O + Nona 2 enoyl CoA in the cytosol. 3 hydroxyacyl Coa dehydratase   3R  3 hydroxynonanoyl CoA, encoded by k141_31_64.
- 3 Hydroxynonanoyl CoA + H2O -> 3 hydroxynonanoic acid + Coenzyme A + H+ in the cytosol. R hydroxy acyl CoA thioesterase  C90, no gene assigned.
- 3 hydroxynonanoic acid + ATP + Coenzyme A -> 3 Hydroxynonanoyl CoA + AMP + Diphosphate in the cytosol. R 3 Hydroxyacid Acyl CoA Synthetase  C90, encoded by k141_13_47.
- 3 Oxophenyldecanoyl CoA + H+ + Nicotinamide adenine dinucleotide phosphate - reduced <-> 3 Hydroxyphenyldecanoyl CoA + Nicotinamide adenine dinucleotide phosphate in the cytosol. R  Hydroxyacyl CoANADP oxidoreductase, encoded by k141_97_180.
- 3 Hydroxyphenyldecanoyl CoA <-> H2O + Phenyl deca 2 enoyl CoA in the cytosol. 3 hydroxyacyl Coa dehydratase   3R  3 hydroxyphenyldecanoyl CoA, encoded by k141_31_64.
- 3 Hydroxyphenyldecanoyl CoA + H2O -> 3 Hydroxy 10 phenyldecanoic acid + Coenzyme A + H+ in the cytosol. R hydroxy phenyl acyl CoA thioesterase  Phenyl C100, no gene assigned.
- 3 Hydroxy 10 phenyldecanoic acid + ATP + Coenzyme A -> 3 Hydroxyphenyldecanoyl CoA + AMP + Diphosphate in the cytosol. R 3 Hydroxyacid Acyl CoA Synthetase  Phenyl C100, encoded by k141_13_47.
- 3 Oxophenylbutanoyl CoA + H+ + Nicotinamide adenine dinucleotide phosphate - reduced <-> 3 Hydroxyphenylbutanoyl CoA + Nicotinamide adenine dinucleotide phosphate in the cytosol. R  Hydroxyacyl CoANADP oxidoreductase, encoded by k141_97_180.
- 3 Hydroxyphenylbutanoyl CoA <-> H2O + 4 Phenyl but 2 enoyl CoA in the cytosol. 3 hydroxyacyl Coa dehydratase   3R  3 hydroxyphenylbutanoyl CoA, encoded by k141_31_64.
- 3 Hydroxyphenylbutanoyl CoA + H2O -> 3 Hydroxyphenylbutanoic acid + Coenzyme A + H+ in the cytosol. R hydroxy phenyl acyl CoA thioesterase  Phenyl C40, no gene assigned.
- 3 Hydroxyphenylbutanoic acid + ATP + Coenzyme A -> 3 Hydroxyphenylbutanoyl CoA + AMP + Diphosphate in the cytosol. R 3 Hydroxyacid Acyl CoA Synthetase  Phenyl C40, encoded by k141_13_47.
- 3 Oxophenylpentanoyl CoA + H+ + Nicotinamide adenine dinucleotide phosphate - reduced <-> 3 Hydroxyphenylpentanoyl CoA + Nicotinamide adenine dinucleotide phosphate in the cytosol. R  Hydroxyacyl CoANADP oxidoreductase, encoded by k141_97_180.
- 3 Hydroxyphenylpentanoyl CoA <-> H2O + Phenyl pent 2 enoyl CoA in the cytosol. 3 hydroxyacyl Coa dehydratase   3R  3 hydroxyphenylpentanoyl CoA, encoded by k141_31_64.
- 3 Hydroxyphenylpentanoyl CoA + H2O -> 3 Hydroxy 5 phenylpentanoic acic + Coenzyme A + H+ in the cytosol. R hydroxy phenyl acyl CoA thioesterase  Phenyl C50, no gene assigned.
- 3 Hydroxy 5 phenylpentanoic acic + ATP + Coenzyme A -> 3 Hydroxyphenylpentanoyl CoA + AMP + Diphosphate in the cytosol. R 3 Hydroxyacid Acyl CoA Synthetase  Phenyl C50, encoded by k141_13_47.
- 3 Oxophenylhexanoyl CoA + H+ + Nicotinamide adenine dinucleotide phosphate - reduced <-> 3 Hydroxyphenylhexanoyl CoA + Nicotinamide adenine dinucleotide phosphate in the cytosol. R  Hydroxyacyl CoANADP oxidoreductase, encoded by k141_97_180.
- 3 Hydroxyphenylhexanoyl CoA <-> H2O + Phenyl hexa 2 enoyl CoA in the cytosol. 3 hydroxyacyl Coa dehydratase   3R  3 hydroxyphenylhexanoyl CoA, encoded by k141_31_64.
- 3 Hydroxyphenylhexanoyl CoA + H2O -> 3 Hydroxy 6 phenylhexanoic acid + Coenzyme A + H+ in the cytosol. R hydroxy phenyl acyl CoA thioesterase  Phenyl C60, no gene assigned.
- 3 Hydroxy 6 phenylhexanoic acid + ATP + Coenzyme A -> 3 Hydroxyphenylhexanoyl CoA + AMP + Diphosphate in the cytosol. R 3 Hydroxyacid Acyl CoA Synthetase  Phenyl C60, encoded by k141_13_47.
- 3 Oxophenylheptanoyl CoA + H+ + Nicotinamide adenine dinucleotide phosphate - reduced <-> 3 Hydroxyphenylheptanoyl CoA + Nicotinamide adenine dinucleotide phosphate in the cytosol. R  Hydroxyacyl CoANADP oxidoreductase, encoded by k141_97_180.
- 3 Hydroxyphenylheptanoyl CoA <-> H2O + Phenyl hepta 2 enoyl CoA in the cytosol. 3 hydroxyacyl Coa dehydratase   3R  3 hydroxyphenylheptanoyl CoA, encoded by k141_31_64.
- 3 Hydroxyphenylheptanoyl CoA + H2O -> 3 Hydroxy 7 phenylheptanoic acid + Coenzyme A + H+ in the cytosol. R hydroxy phenyl acyl CoA thioesterase  Phenyl C70, no gene assigned.
- 3 Hydroxy 7 phenylheptanoic acid + ATP + Coenzyme A -> 3 Hydroxyphenylheptanoyl CoA + AMP + Diphosphate in the cytosol. R 3 Hydroxyacid Acyl CoA Synthetase  Phenyl C70, encoded by k141_13_47.
- 3 Oxophenyloctanoyl CoA + H+ + Nicotinamide adenine dinucleotide phosphate - reduced <-> 3 Hydroxyphenyloctanoyl CoA + Nicotinamide adenine dinucleotide phosphate in the cytosol. R  Hydroxyacyl CoANADP oxidoreductase, encoded by k141_97_180.
- 3 Hydroxyphenyloctanoyl CoA <-> H2O + Phenyl octa 2 enoyl CoA in the cytosol. 3 hydroxyacyl Coa dehydratase   3R  3 hydroxyphenyloctanoyl CoA, encoded by k141_31_64.
- 3 Hydroxyphenyloctanoyl CoA + H2O -> 3 Hydroxy 8 phenyloctanoic acid + Coenzyme A + H+ in the cytosol. R hydroxy phenyl acyl CoA thioesterase  Phenyl C80, no gene assigned.
- 3 Hydroxy 8 phenyloctanoic acid + ATP + Coenzyme A -> 3 Hydroxyphenyloctanoyl CoA + AMP + Diphosphate in the cytosol. R 3 Hydroxyacid Acyl CoA Synthetase  Phenyl C80, encoded by k141_13_47.
- 3 Oxophenylnonanoyl CoA + H+ + Nicotinamide adenine dinucleotide phosphate - reduced <-> 3 Hydroxyphenylnonanoyl CoA + Nicotinamide adenine dinucleotide phosphate in the cytosol. R  Hydroxyacyl CoANADP oxidoreductase, encoded by k141_97_180.
- 3 Hydroxyphenylnonanoyl CoA <-> H2O + Phenyl nona 2 enoyl CoA in the cytosol. 3 hydroxyacyl Coa dehydratase   3R  3 hydroxyphenylnonanoyl CoA, encoded by k141_31_64.
- 3 Hydroxyphenylnonanoyl CoA + H2O -> 3 Hydroxy 9 phenylnonanoic acid + Coenzyme A + H+ in the cytosol. R hydroxy phenyl acyl CoA thioesterase  Phenyl C90, no gene assigned.
- 3 Hydroxy 9 phenylnonanoic acid + ATP + Coenzyme A -> 3 Hydroxyphenylnonanoyl CoA + AMP + Diphosphate in the cytosol. R 3 Hydroxyacid Acyl CoA Synthetase  Phenyl C90, encoded by k141_13_47.
- 3 Oxo 6 acetylthiohexanoyl CoA + H+ + Nicotinamide adenine dinucleotide phosphate - reduced <-> 3 Hydroxy 6 acetylthiohexanoyl CoA + Nicotinamide adenine dinucleotide phosphate in the cytosol. R  Hydroxyacyl CoANADP oxidoreductase, encoded by k141_97_180.
- 3 Hydroxy 6 acetylthiohexanoyl CoA <-> 6 acetylthiohex 2 enoyl CoA + H2O in the cytosol. 3 hydroxyacyl Coa dehydratase   3R  3 hydroxy 6 acetylthiohexanoyl CoA, encoded by k141_31_64.
- 3 Hydroxy 6 acetylthiohexanoyl CoA + H2O -> 3 Hydroxy 6acetylthiohexanoic acid + Coenzyme A + H+ in the cytosol. R hydroxy acetylthio acyl CoA thioesterase  Acetylthio C60, no gene assigned.
- 3 Hydroxy 6acetylthiohexanoic acid + ATP + Coenzyme A -> 3 Hydroxy 6 acetylthiohexanoyl CoA + AMP + Diphosphate in the cytosol. R 3 Hydroxyacid Acyl CoA Synthetase  Acetylthio C60, encoded by k141_13_47.
- 3 Hydroxyhexadecanoic acid + ATP + Coenzyme A -> 3 Hydroxyhexadecanoyl CoA + AMP + Diphosphate in the cytosol. R 3 Hydroxyacid Acyl CoA Synthetase  C160, encoded by k141_13_47.
- 3 Hydroxyhexadecanoyl CoA <-> H2O + Trans-Hexadec-2-enoyl-CoA in the cytosol. 3 hydroxyacyl Coa dehydratase   3R  3 hydroxyhexadecanoyl CoA, encoded by k141_31_64.
- 3 Hydroxyhexadecanoyl CoA + H2O -> 3 Hydroxyhexadecanoic acid + Coenzyme A + H+ in the cytosol. R hydroxy acyl CoA thioesterase  C160, no gene assigned.
- 3 Hydroxypentanoic acid + ATP + Coenzyme A -> 3 Hydroxpypentoyl CoA + AMP + Diphosphate in the cytosol. R 3 Hydroxyacid Acyl CoA Synthetase  C50, encoded by k141_13_47.
- 3 Hydroxpypentoyl CoA <-> H2O + Pent-2-enoyl-CoA in the cytosol. 3 hydroxyacyl Coa dehydratase   3R  3 hydroxypentanoyl CoA, encoded by k141_31_64.
- 3 Hydroxpypentoyl CoA + H2O -> 3 Hydroxypentanoic acid + Coenzyme A + H+ in the cytosol. R hydroxy acyl CoA thioesterase  C50, no gene assigned.
- 3 Hydroxy 4 acetylthiobutanoic acid + ATP + Coenzyme A -> 3 Hydroxy 4 acetylthiobutanyl CoA + AMP + Diphosphate in the cytosol. R 3 Hydroxyacid Acyl CoA Synthetase  Acetylthio C40, encoded by k141_13_47.
- 3 Hydroxy 4 acetylthiobutanyl CoA <-> 4 acetylthiobut 2 enoyl CoA + H2O in the cytosol. 3 hydroxyacyl Coa dehydratase   3R  3 hydroxy 4 acetylthiobutanoyl CoA, encoded by k141_31_64.
- 3 Hydroxy 4 acetylthiobutanyl CoA + H2O -> 3 Hydroxy 4 acetylthiobutanoic acid + Coenzyme A + H+ in the cytosol. R hydroxy acetylthio acyl CoA thioesterase  Acetylthio C40, no gene assigned.

Genes: k141_13_47, k141_31_64, k141_97_180

Subsystem: PHAs Metabolism